One subsystem of Chang2011_MetabolicNetworkReconstruction_ChlamydomonasReinhardtii (WiFuchs/cvmax), a genome-scale metabolic model of Chlamydomonas reinhardtii: 53 reactions and 49 genes.

1. chlorophyllase, EC 3.1.1.14
   Chlorophyll a + H2O => Chlorophyllide a + Phytol  (chloroplast)
   Genes: CRv4_Au5.s12.g2774.t1 or CRv4_Au5.s3.g10133.t2

2. chlorophyllide a demetalase
   Chlorophyllide a <=> Magnesium + Pheophorbide a  (chloroplast)

3. Mg-protoporphyrin IX magnesium-lyase, EC 6.6.1.1
   ATP + H2O + Magnesium + Protoporphyrin IX => ADP + H+ + Magnesium protoporphyrin IX + Phosphate  (chloroplast)
   Genes: (CRv4_Au5.s5.g12185.t1 and CRv4_Au5.s7.g13946.t1 and CRv4_Au5.s6.g13522.t1) or (CRv4_Au5.s5.g12185.t1 and CRv4_Au5.s7.g13946.t1 and CRv4_Au5.s12.g3289.t1)

4. S-adenosyl-L-methionine:Mg-protoporphyrin IX methyltransferase
   S-Adenosyl-L-methionine + Magnesium protoporphyrin IX <=> S-Adenosyl-L-homocysteine + H+ + Magnesium protoporphyrin IX monomethyl ester  (chloroplast)
   Genes: CRv4_Au5.s12.g3044.t1

5. Mg-protoporphyrin IX monomethyl ester (oxidative) cyclase I
   H+ + Magnesium protoporphyrin IX monomethyl ester + NADPH + O2 => H2O + 13(1)-Hydroxy-magnesium-protoporphyrin IX 13-monomethyl ester + NADP+  (chloroplast)
   Genes: CRv4_Au5.s12.g3275.t1 or CRv4_Au5.s7.g14355.t1

6. Mg-protoporphyrin IX monomethyl ester (oxidative) cyclase II, EC 1.14.13.81
   2 H+ + 13(1)-Hydroxy-magnesium-protoporphyrin IX 13-monomethyl ester + NADPH + O2 => 2 H2O + NADP+ + 13(1)-Oxo-magnesium-protoporphyrin IX 13-monomethyl ester  (chloroplast)
   Genes: CRv4_Au5.s12.g3275.t1 or CRv4_Au5.s7.g14355.t1

7. Mg-protoporphyrin IX monomethyl ester (oxidative) cyclase III
   NADPH + O2 + 13(1)-Oxo-magnesium-protoporphyrin IX 13-monomethyl ester => Divinylprotochlorophyllide a + 2 H2O + NADP+  (chloroplast)
   Genes: CRv4_Au5.s12.g3275.t1 or CRv4_Au5.s7.g14355.t1

8. divinylprotochlorophyllide oxidoreductase (light-dependent, 450 nm)
   Divinylprotochlorophyllide a + H+ + NADPH + photon (417 to 472 nm, indigo/blue) => Divinyl chlorophyllide a + NADP+  (chloroplast)
   Genes: CRv4_Au5.s1.g1279.t1

9. divinyl chlorophyllide vinyl-reductase, EC 1.3.1.75
   Divinyl chlorophyllide a + H+ + NADPH <=> Chlorophyllide a + NADP+  (chloroplast)
   Genes: CRv4_Au5.s1.g1823.t1

10. chlorophyllide a oxidase
   Chlorophyllide a + O2 <=> Chlorophyllide b + H2O  (chloroplast)
   Genes: CRv4_Au5.s1.g1834.t1

11. divinylprotochlorophyllide oxidoreductase (light-dependent, 648 nm)
   Divinylprotochlorophyllide a + H+ + NADPH + photon (608 to 666 nm, orange/red) => Divinyl chlorophyllide a + NADP+  (chloroplast)
   Genes: CRv4_Au5.s1.g1279.t1

12. divinylprotochlorophyllide vinyl-reductase
   Divinylprotochlorophyllide a + H+ + NADPH <=> NADP+ + Protochlorophyllide a  (chloroplast)
   Genes: CRv4_Au5.s1.g1823.t1

13. protochlorophyllide oxidoreductase (light-dependent, 450 nm)
   H+ + NADPH + Protochlorophyllide a + photon (417 to 472 nm, indigo/blue) => Chlorophyllide a + NADP+  (chloroplast)
   Genes: CRv4_Au5.s1.g1279.t1

14. protochlorophyllide oxidoreductase (light-dependent, 648 nm)
   H+ + NADPH + Protochlorophyllide a + photon (608 to 666 nm, orange/red) => Chlorophyllide a + NADP+  (chloroplast)
   Genes: CRv4_Au5.s1.g1279.t1

15. protochlorophyllide reductase (light-independent)
   ATP + H+ + H2O + Protochlorophyllide a => ADP + Chlorophyllide a + Phosphate  (chloroplast)
   Genes: CRv4_Au5.s3.g11023.t1

16. pheophorbide demethoxycarbonylase
   3 H+ + Pheophorbide a <=> methyl formate + Pyropheophorbide a  (chloroplast)

17. chlorophyll a synthase (geranylgeranyl), EC 2.5.1, 2.5.1.62
   Chlorophyllide a + Geranylgeranyl diphosphate => geranylgeranyl-Chlorophyllide a + H+ + Diphosphate  (thylakoid Lumen)
   Genes: CRv4_Au5.s6.g13292.t1

18. geranylgeranyl-chlorophyllide a reductase, EC 1.3.1.83
   geranylgeranyl-Chlorophyllide a + 3 H+ + 3 NADPH => Chlorophyll a + 3 NADP+  (thylakoid Lumen)
   Genes: CRv4_Au5.s1.g1986.t1

19. chlorophyll a demetalase
   Chlorophyll a + H+ <=> Magnesium + Pheophytin a  (thylakoid Lumen)
   Genes: CRv4_Au5.s11.g2578.t1

20. chlorophyll a epimerase
   Chlorophyll a <=> Chlorophyll a'  (thylakoid Lumen)
   Genes: CRv4_Au5.s10.g58.t1 and CRv4_Au5.s12.g2807.t1 and CRv4_Au5.s12.g4281.t1 and CRv4_Au5.s17.g7529.t1 and CRv4_Au5.s2.g8453.t1 and CRv4_Au5.s3.g10453.t1 and CRv4_Au5.s9.g15717.t1 and CRv4_Au5.s56.g12344.t1

21. chlorophyll a synthase (phytyl), EC 2.5.1.62
   Chlorophyllide a + Phytyl diphosphate => Chlorophyll a + H+ + Diphosphate  (thylakoid Lumen)
   Genes: CRv4_Au5.s6.g13292.t1

22. chlorophyll b synthase (geranylgeranyl)
   Chlorophyllide b + Geranylgeranyl diphosphate => geranylgeranyl-Chlorophyllide b + H+ + Diphosphate  (thylakoid Lumen)
   Genes: CRv4_Au5.s6.g13292.t1

23. geranylgeranyl-chlorophyllide b reductase
   geranylgeranyl-Chlorophyllide b + 3 H+ + 3 NADPH => Chlorophyll b + 3 NADP+  (thylakoid Lumen)
   Genes: CRv4_Au5.s1.g1986.t1

24. chlorophyll b synthase (phytyl), EC 2.5.1.62
   Chlorophyllide b + Phytyl diphosphate => Chlorophyll b + H+ + Diphosphate  (thylakoid Lumen)
   Genes: CRv4_Au5.s6.g13292.t1

25. heme c ligase (mitochondria), EC 4.4.1.17
   Apocytochrome c + Protoheme <=> Cytochrome c  (mitochondria)
   Genes: CRv4_Au5.s12.g3580.t1 or CRv4_Au5.s16.g6853.t1

26. heme o synthase (mitochondria), EC 2.5.1.-
   trans,trans-Farnesyl diphosphate + H2O + Protoheme => H+ + Heme O + Diphosphate  (mitochondria)
   Genes: CRv4_Au5.s12.g3398.t1

27. heme a synthase (mitochondria), EC 1.3
   H2O + Heme O => 5 H+ + Heme A  (mitochondria)
   Genes: CRv4_Au5.s2.g8457.t1

28. apoferritin Fe3-loading reaction (spontaneous)
   Apoferritin + Fe3+ => Transferrin[Fe(III)]2  (chloroplast)
   Genes: CRv4_Au5.s13.g4555.t1 and CRv4_Au5.s9.g15232.t1

29. transferrin[Fe(II)]2:NAD+ oxidoreductase, EC 1.16.1.2
   H+ + NADH + Transferrin[Fe(III)]2 <=> NAD+ + Transferrin[Fe(II)]2  (chloroplast)
   Genes: CRv4_Au5.s4.g11825.t1

30. release of Fe(II) from transferrin
   Transferrin[Fe(II)]2 => Apotransferrin + Fe2+  (chloroplast)
   Genes: CRv4_Au5.s13.g4555.t1 and CRv4_Au5.s9.g15232.t1

31. ferrochelatase, EC 4.99.1.1
   Fe2+ + Protoporphyrin IX => Protoheme  (chloroplast)
   Genes: CRv4_Au5.s7.g14232.t1

32. heme c ligase (chloroplast), EC 4.4.1.17
   Apocytochrome c + Protoheme <=> Cytochrome c  (chloroplast)
   Genes: CRv4_Au5.s12.g3580.t1 or CRv4_Au5.s16.g6853.t1

33. heme oxygenase, EC 1.14.99.3
   3 H+ + 3 NADPH + 3 O2 + Protoheme => Biliverdin + Carbon monoxide + Fe2+ + 3 H2O + 3 NADP+  (chloroplast)
   Genes: CRv4_Au5.s22.g9817.t1

34. biliverdin reductase (nad(p)h), EC 1.3.1.24
   Biliverdin + H+ + NADPH => Bilirubin + NADP+  (chloroplast)
   Genes: CRv4_Au5.s6.g13409.t1

35. ferroxidase, EC 1.16.3.1
   4 Fe2+ + 4 H+ + O2 => 4 Fe3+ + 2 H2O  (chloroplast)
   Genes: CRv4_Au5.s12.g3688.t1 or CRv4_Au5.s9.g15337.t1

36. sirohydrochlorin ferrochelatase, EC 4.99.1.4
   Fe2+ + Sirohydrochlorin => Siroheme  (chloroplast)
   Genes: CRv4_Au5.s4.g11555.t1

37. coproporphyrinogen I oxidase
   Coproporphyrinogen I + NADP+ <=> Coproporphyrin I + 5 H+ + NADPH  (chloroplast)

38. coproporphyrinogen III oxidase
   Coproporphyrinogen III + 6 NADP+ <=> Coproporphyrin III + 6 NADPH  (chloroplast)

39. coproporphyrinogen III oxidase (O2 required), EC 1.3.3.3
   Coproporphyrinogen III + 2 H+ + 2 O2 => 2 CO2 + 2 Hydrogen peroxide + Protoporphyrinogen IX  (chloroplast)
   Genes: CRv4_Au5.s2.g8511.t1 or CRv4_Au5.s2.g8651.t1

40. protoporphyrinogen IX oxidase, EC 1.3.3.4
   3 O2 + Protoporphyrinogen IX => 3 Hydrogen peroxide + Protoporphyrin IX  (chloroplast)
   Genes: CRv4_Au5.s9.g15398.t1

41. glutamate-1-semialdehyde aminotransferase, EC 5.4.3.8
   L-Glutamate 1-semialdehyde <=> 5-Amino-4-oxopentanoate + H+  (chloroplast)
   Genes: CRv4_Au5.s3.g10316.t1

42. porphobilinogen synthase, EC 4.2.1.24
   2 5-Amino-4-oxopentanoate + H+ => 2 H2O + Porphobilinogen  (chloroplast)
   Genes: CRv4_Au5.s2.g8620.t1

43. porphobilinogen deaminase, EC 2.5.1.61, 4.3.1.8
   H2O + 4 Porphobilinogen <=> Hydroxymethylbilane + 4 Ammonium  (chloroplast)
   Genes: CRv4_Au5.s16.g6337.t1

44. uroporphyrinogen I synthase
   Hydroxymethylbilane => H2O + Uroporphyrinogen I  (chloroplast)

45. uroporphyrinogen I reductase
   NADPH + Uroporphyrinogen I <=> 7 H+ + NADP+ + Uroporphyrin I  (chloroplast)

46. uroporphyrinogen decarboxylase (uroporphyrinogen I), EC 4.1.1.37
   4 H+ + Uroporphyrinogen I => 4 CO2 + Coproporphyrinogen I  (chloroplast)
   Genes: CRv4_Au5.s11.g2426.t1 or CRv4_Au5.s2.g8280.t1 or CRv4_Au5.s2.g8330.t1

47. uroporphyrinogen III synthase, EC 4.2.1.75
   Hydroxymethylbilane => H2O + Uroporphyrinogen III  (chloroplast)
   Genes: CRv4_Au5.s9.g15658.t1

48. uroporphyrinogen methyltransferase, EC 2.1.1.107
   2 S-Adenosyl-L-methionine + Uroporphyrinogen III => 2 S-Adenosyl-L-homocysteine + dihydrosirohydrochlorin + 2 H+  (chloroplast)
   Genes: CRv4_Au5.s2.g9456.t1

49. precorrin 2 dehydrogenase
   dihydrosirohydrochlorin + H+ + NADP+ <=> NADPH + Sirohydrochlorin  (chloroplast)

50. uroporphyrinogen III oxidase
   NADP+ + Uroporphyrinogen III <=> 5 H+ + NADPH + Uroporphyrin III  (chloroplast)

51. uroporphyrinogen decarboxylase (uroporphyrinogen III), EC 4.1.1.37
   4 H+ + Uroporphyrinogen III => 4 CO2 + Coproporphyrinogen III  (chloroplast)
   Genes: CRv4_Au5.s11.g2426.t1 or CRv4_Au5.s2.g8280.t1 or CRv4_Au5.s2.g8330.t1

52. glutamyl-tRNA reductase, EC 1.2.1.70
   L-Glutamyl-tRNA(Glu) + H+ + NADPH => L-Glutamate 1-semialdehyde + NADP+ + tRNA(Glu)  (chloroplast)
   Genes: CRv4_Au5.s7.g14278.t1

53. glutamyl-tRNA synthetase, EC 6.1.1, 6.1.1.17, 6.1.1.24
   ATP + L-Glutamate + tRNA(Glu) => AMP + L-Glutamyl-tRNA(Glu) + Diphosphate  (chloroplast)

Subsystem: Porphyrin and chlorophyll metabolism